GCF_001422865 (apachecolab/GEM-Generation-Pipeline): Alanine and Aspartate Metabolism
Organism: an organism or community that the file does not name
6 reactions and 7 genes.
The model file names no subsystems; reactions are grouped by the subsystem or pathway that their identifiers have in BiGG, VMH, KEGG or MetaCyc, so a group may be only a fragment of its pathway.

1. Alanine racemase, EC 5.1.1.1
   L-Alanine <=> D-Alanine  (cytosol)
   Genes: WP_056575498.1 or WP_056576363.1

2. L-asparaginase, EC 3.5.1.1, 3.5.1.38, 3.5.5.4
   L-Asparagine + H2O => L-Aspartate + Ammonium  (cytosol)
   Genes: WP_082480335.1

3. L-aspartate oxidase, EC 1.4.3.16, 1.4.3.2
   L-Aspartate + H2O + O2 => Hydrogen peroxide + Ammonium + Oxaloacetate  (cytosol)
   Genes: WP_056576084.1

4. Aspartate transaminase, EC 2.6.1.1
   2-Oxoglutarate + L-Aspartate <=> L-Glutamate + Oxaloacetate  (cytosol)
   Genes: WP_055965783.1

5. Aspartate racemase, EC 5.1.1.13
   D-Aspartate <=> L-Aspartate  (cytosol)
   Genes: WP_056575188.1

6. L-aspartase, EC 4.3.1.1
   L-Aspartate => Fumarate + Ammonium  (cytosol)
   Genes: WP_056576816.1